A KEGG organism pathway
Organism: Campylobacter lari RM16712 (Prokaryotes > Bacteria > Campylobacterota > Campylobacter) (part 4 of 5)
Projected from a reference pathway through KEGG orthologs, so not all of it need apply to this organism.

Further reactions
(9Z,12Z,15Z)-Octadecatrienoic acid <=> Phosphatidylcholine. Phosphatidylcholine + H2O <=> 1-Acyl-sn-glycero-3-phosphocholine + (9Z,12Z,15Z)-Octadecatrienoic acid (R07859, EC 3.1.1.4). Catalysed by phospholipase A1/A2: pldA (UPTC16712_1541).
(9Z,12Z,15Z)-Octadecatrienoic acid <=> Phosphatidylcholine. Phosphatidylcholine + H2O <=> 2-Acyl-sn-glycero-3-phosphocholine + (9Z,12Z,15Z)-Octadecatrienoic acid (R07860, EC 3.1.1.32). Catalysed by phospholipase A1/A2: pldA.
D-Phenylalanine <=> Phenylpyruvate. D-Phenylalanine + 2-Oxoglutarate <=> Phenylpyruvate + D-Glutamate (R01582, EC 2.6.1.21). Catalysed by D-alanine transaminase: UPTC16712_1182.
GTP <=> Guanosine 3'-diphosphate 5'-triphosphate. ATP + GTP <=> AMP + Guanosine 3'-diphosphate 5'-triphosphate (R00429, EC 2.7.6.5). Catalysed by GTP diphosphokinase / guanosine-3',5'-bis(diphosphate) 3'-diphosphatase: spoT (UPTC16712_0625).
Guanosine 3'-diphosphate 5'-triphosphate <=> Guanosine 3',5'-bis(diphosphate). Guanosine 3'-diphosphate 5'-triphosphate + H2O <=> Guanosine 3',5'-bis(diphosphate) + Orthophosphate (R03409, EC 3.6.1.11, 3.6.1.40). Catalysed by exopolyphosphatase / guanosine-5'-triphosphate,3'-diphosphate pyrophosphatase: gppA (UPTC16712_0180), UPTC16712_0930.
Guanosine 3',5'-bis(diphosphate) <=> GDP. Guanosine 3',5'-bis(diphosphate) + H2O <=> GDP + Diphosphate (R00336, EC 3.1.7.2). Catalysed by GTP diphosphokinase / guanosine-3',5'-bis(diphosphate) 3'-diphosphatase: spoT.
GDP <=> GTP. GTP + Pyruvate <=> GDP + Phosphoenolpyruvate (R00430, EC 2.7.1.40). Catalysed by pyruvate kinase: pykF.
3',5'-Cyclic GMP <=> GMP. 3',5'-Cyclic GMP + H2O <=> GMP (R01234, EC 3.1.4.17). Catalysed by 3',5'-cyclic-nucleotide phosphodiesterase: UPTC16712_0939.
Guanine <=> GMP. GMP + Diphosphate <=> Guanine + 5-Phospho-alpha-D-ribose 1-diphosphate (R01229, EC 2.4.2.22). Catalysed by xanthine phosphoribosyltransferase: UPTC16712_0431.
Xanthine <=> Xanthosine 5'-phosphate. Xanthosine 5'-phosphate + Diphosphate <=> Xanthine + 5-Phospho-alpha-D-ribose 1-diphosphate (R02142, EC 2.4.2.22). Catalysed by xanthine phosphoribosyltransferase: UPTC16712_0431.
Xanthosine 5'-phosphate <=> Xanthosine. Xanthosine 5'-phosphate + H2O <=> Xanthosine + Orthophosphate (R02719, EC 3.1.3.5). Catalysed by 5'/3'-nucleotidase: surE.
dGTP <=> dGMP. dGTP + H2O <=> dGMP + Diphosphate (R01855, EC 3.6.1.-). Catalysed by XTP/dITP diphosphohydrolase: UPTC16712_1279.
Deoxyguanosine <=> dGMP. dGMP + H2O <=> Deoxyguanosine + Orthophosphate (R01968, EC 3.1.3.5). Catalysed by 5'/3'-nucleotidase: surE.
GTP <=> dGTP. GTP + Formate <=> dGTP + CO2 + H2O (R11633, EC 1.1.98.6). Catalysed by ribonucleoside-triphosphate reductase (formate): nrdD (UPTC16712_0059).
Tetrahydrofolate <=> 10-Formyltetrahydrofolate. 10-Formyltetrahydrofolate + H2O <=> Formate + Tetrahydrofolate (R00944, EC 3.5.1.10). Catalysed by formyltetrahydrofolate deformylase: purU (UPTC16712_1006).
Folinic acid <=> 5,10-Methenyltetrahydrofolate. ATP + Folinic acid + H+ <=> ADP + Orthophosphate + 5,10-Methenyltetrahydrofolate (R02301, EC 6.3.3.2). Catalysed by 5-formyltetrahydrofolate cyclo-ligase: UPTC16712_1224.
Tetrahydrofolate <=> 10-Formyltetrahydrofolate. L-Methionyl-tRNA + 10-Formyltetrahydrofolate <=> Tetrahydrofolate + N-Formylmethionyl-tRNA (R03940, EC 2.1.2.9). Catalysed by methionyl-tRNA formyltransferase: fmt (UPTC16712_0190), UPTC16712_1306.
Tetrahydrofolate <=> 5,10-Methenyltetrahydrofolate. 5'-Phosphoribosylglycinamide + 5,10-Methenyltetrahydrofolate + H2O <=> 5'-Phosphoribosyl-N-formylglycinamide + Tetrahydrofolate (R04326, EC 2.1.2.2). Catalysed by phosphoribosylglycinamide formyltransferase 1: purN.
Adenylyl sulfate <=> P1,P4-Bis(5'-adenosyl)tetraphosphate. Adenylyl sulfate + ATP <=> Sulfate + P1,P4-Bis(5'-adenosyl)tetraphosphate (R01618, EC 2.7.7.53). Catalysed by ATP adenylyltransferase: UPTC16712_0925.
Adenosine <=> Adenine. Adenosine + Orthophosphate <=> Adenine + alpha-D-Ribose 1-phosphate (R01561, EC 2.4.2.1). Catalysed by purine-nucleoside/S-methyl-5'-thioadenosine phosphorylase / adenosine deaminase: UPTC16712_1104.
AMP <=> Adenine. AMP + Diphosphate <=> Adenine + 5-Phospho-alpha-D-ribose 1-diphosphate (R00190, EC 2.4.2.7). Catalysed by adenine phosphoribosyltransferase: apt (UPTC16712_0693).
P1,P4-Bis(5'-adenosyl)tetraphosphate <=> ADP. ADP + ATP <=> Orthophosphate + P1,P4-Bis(5'-adenosyl)tetraphosphate (R00126, EC 2.7.7.53). Catalysed by ATP adenylyltransferase: UPTC16712_0925.
3',5'-Cyclic AMP <=> AMP. 3',5'-Cyclic AMP + H2O <=> AMP (R00191, EC 3.1.4.17). Catalysed by 3',5'-cyclic-nucleotide phosphodiesterase: UPTC16712_0939.
dATP <=> dADP. dATP + Pyruvate <=> dADP + Phosphoenolpyruvate (R01138, EC 2.7.1.40). Catalysed by pyruvate kinase: pykF.
dADP <=> dAMP. ATP + dAMP <=> ADP + dADP (R01547, EC 2.7.4.3). Catalysed by adenylate kinase: adk.
dAMP <=> Deoxyadenosine. dAMP + H2O <=> Deoxyadenosine + Orthophosphate (R02088, EC 3.1.3.5). Catalysed by 5'/3'-nucleotidase: surE.
ATP <=> dATP. ATP + Formate <=> dATP + CO2 + H2O (R11634, EC 1.1.98.6). Catalysed by ribonucleoside-triphosphate reductase (formate): nrdD.
1-(5'-Phosphoribosyl)-5-amino-4-imidazolecarboxamide <=> 5-Amino-4-imidazolecarboxyamide. 1-(5'-Phosphoribosyl)-5-amino-4-imidazolecarboxamide + Diphosphate <=> 5-Amino-4-imidazolecarboxyamide + 5-Phospho-alpha-D-ribose 1-diphosphate (R04378, EC 2.4.2.7). Catalysed by adenine phosphoribosyltransferase: apt.
Dimethylallyl diphosphate <=> tRNA containing 6-isopentenyladenosine. Dimethylallyl diphosphate + tRNA adenine <=> Diphosphate + tRNA containing 6-isopentenyladenosine (R01122, EC 2.5.1.75). Catalysed by tRNA dimethylallyltransferase: miaA (UPTC16712_1421).
D-Fructose 1-phosphate <=> Glycerone phosphate. D-Fructose 1-phosphate <=> Glycerone phosphate + D-Glyceraldehyde (R02568, EC 4.1.2.13). Catalysed by fructose-bisphosphate aldolase, class II: fbaA.
CTP <=> CMP. CTP + H2O <=> CMP + Diphosphate (R00515, EC 3.6.1.-). Catalysed by nucleoside triphosphate pyrophosphatase: maf (UPTC16712_1073).
CMP <=> Cytidine. CMP + H2O <=> Cytidine + Orthophosphate (R00511, EC 3.1.3.5). Catalysed by 5'/3'-nucleotidase: surE.
dCTP <=> dUTP. dCTP + H2O <=> dUTP + Ammonia (R02325, EC 3.5.4.13). Catalysed by dCTP deaminase: dcd (UPTC16712_1299).
dUDP <=> dUMP. ATP + dUMP <=> ADP + dUDP (R02098, EC 2.7.4.9). Catalysed by dTMP kinase: tmk.
dUTP <=> UTP. UTP + Formate <=> dUTP + CO2 + H2O (R11635, EC 1.1.98.6). Catalysed by ribonucleoside-triphosphate reductase (formate): nrdD.
CTP <=> dCTP. CTP + Formate <=> dCTP + CO2 + H2O (R11636, EC 1.1.98.6). Catalysed by ribonucleoside-triphosphate reductase (formate): nrdD.
D-Lysine <=> 6-Amino-2-oxohexanoate. D-Lysine + 2-Oxo acid <=> 6-Amino-2-oxohexanoate + D-Amino acid (R02851, EC 2.6.1.21). Catalysed by D-alanine transaminase: UPTC16712_1182.
L-Serine <=> Dehydroalanine. L-Serine <=> Dehydroalanine + H2O (R00590, EC 4.3.1.17). Catalysed by L-serine dehydratase: sdaA.
L-Serine <=> 5,10-Methylenetetrahydromethanopterin. L-Serine + 5,6,7,8-Tetrahydromethanopterin <=> 5,10-Methylenetetrahydromethanopterin + Glycine + H2O (R09099, EC 2.1.2.1). Catalysed by glycine hydroxymethyltransferase: glyA.
Uroporphyrinogen I <=> Coproporphyrinogen I. Uroporphyrinogen I <=> Coproporphyrinogen I + 4 CO2 (R04972, EC 4.1.1.37). Catalysed by uroporphyrinogen decarboxylase: hemE.
Hydroxyproline <=> L-1-Pyrroline-3-hydroxy-5-carboxylate. Hydroxyproline + NAD+ <=> L-1-Pyrroline-3-hydroxy-5-carboxylate + NADH + H+ (R03291, EC 1.5.1.2). Catalysed by pyrroline-5-carboxylate reductase: proC.
Hydroxyproline <=> L-1-Pyrroline-3-hydroxy-5-carboxylate. Hydroxyproline + NADP+ <=> L-1-Pyrroline-3-hydroxy-5-carboxylate + NADPH + H+ (R03293, EC 1.5.1.2). Catalysed by pyrroline-5-carboxylate reductase: proC.
alpha-D-Ribose 1-phosphate <=> D-Ribose 5-phosphate (R01057, EC 5.4.2.2). Catalysed by phosphomannomutase / phosphoglucomutase: UPTC16712_0268.
UMP <=> UTP. UTP + H2O <=> UMP + Diphosphate (R00662, EC 3.6.1.-). Catalysed by nucleoside triphosphate pyrophosphatase: maf.
UMP <=> Uridine. UMP + H2O <=> Uridine + Orthophosphate (R00963, EC 3.1.3.5). Catalysed by 5'/3'-nucleotidase: surE.
Thiamin diphosphate <=> Thiamin triphosphate. Thiamin diphosphate + ADP <=> Thiamin triphosphate + AMP (R11319, EC 2.7.4.3). Catalysed by adenylate kinase: adk.
2-Polyprenyl-6-methoxy-1,4-benzoquinone <=> 2-Polyprenyl-3-methyl-6-methoxy-1,4-benzoquinone. 2-Polyprenyl-6-methoxy-1,4-benzoquinone + S-Adenosyl-L-methionine <=> 2-Polyprenyl-3-methyl-6-methoxy-1,4-benzoquinone + S-Adenosyl-L-homocysteine (R08774). Catalysed by demethylmenaquinone methyltransferase / 2-methoxy-6-polyprenyl-1,4-benzoquinol methylase: ubiE.
Carboxynorspermidine <=> Norspermidine. Carboxynorspermidine <=> Norspermidine + CO2 (R09082, EC 4.1.1.96). Catalysed by carboxynorspermidine decarboxylase: nspC (UPTC16712_0351).
meso-2,6-Diaminoheptanedioate <=> UDP-N-acetylmuramoyl-L-alanyl-gamma-D-glutamyl-meso-2,6-diaminopimelate. ATP + UDP-N-acetylmuramoyl-L-alanyl-D-glutamate + meso-2,6-Diaminoheptanedioate <=> ADP + Orthophosphate + UDP-N-acetylmuramoyl-L-alanyl-gamma-D-glutamyl-meso-2,6-diaminopimelate (R02788, EC 6.3.2.13). Catalysed by UDP-N-acetylmuramoyl-L-alanyl-D-glutamate--2,6-diaminopimelate ligase: murE (UPTC16712_0120).
UDP-N-acetylmuramoyl-L-alanyl-gamma-D-glutamyl-meso-2,6-diaminopimelate <=> UDP-N-acetylmuramoyl-L-alanyl-D-glutamyl-6-carboxy-L-lysyl-D-alanyl-D-alanine. ATP + UDP-N-acetylmuramoyl-L-alanyl-gamma-D-glutamyl-meso-2,6-diaminopimelate + D-Alanyl-D-alanine <=> ADP + Orthophosphate + UDP-N-acetylmuramoyl-L-alanyl-D-glutamyl-6-carboxy-L-lysyl-D-alanyl-D-alanine (R04617, EC 6.3.2.10). Catalysed by UDP-N-acetylmuramoyl-tripeptide--D-alanyl-D-alanine ligase: murF (UPTC16712_0645).
UDP-N-acetylmuramoyl-L-alanyl-D-glutamyl-6-carboxy-L-lysyl-D-alanyl-D-alanine <=> Undecaprenyl-diphospho-N-acetylmuramoyl-L-alanyl-D-glutamyl-meso-2,6-diaminopimeloyl-D-alanyl-D-alanine. UDP-N-acetylmuramoyl-L-alanyl-D-glutamyl-6-carboxy-L-lysyl-D-alanyl-D-alanine + di-trans,poly-cis-Undecaprenyl phosphate <=> UMP + Undecaprenyl-diphospho-N-acetylmuramoyl-L-alanyl-D-glutamyl-meso-2,6-diaminopimeloyl-D-alanyl-D-alanine (R05630, EC 2.7.8.13). Catalysed by phospho-N-acetylmuramoyl-pentapeptide-transferase: mraY (UPTC16712_0276).
Undecaprenyl-diphospho-N-acetylmuramoyl-L-alanyl-D-glutamyl-meso-2,6-diaminopimeloyl-D-alanyl-D-alanine <=> Undecaprenyl-diphospho-N-acetylmuramoyl-(N-acetylglucosamine)-L-alanyl-D-glutamyl-meso-2,6-diaminopimeloyl-D-alanyl-D-alanine. Undecaprenyl-diphospho-N-acetylmuramoyl-L-alanyl-D-glutamyl-meso-2,6-diaminopimeloyl-D-alanyl-D-alanine + UDP-N-acetyl-alpha-D-glucosamine <=> Undecaprenyl-diphospho-N-acetylmuramoyl-(N-acetylglucosamine)-L-alanyl-D-glutamyl-meso-2,6-diaminopimeloyl-D-alanyl-D-alanine + UDP (R05032, EC 2.4.1.227). Catalysed by UDP-N-acetylglucosamine--N-acetylmuramyl-(pentapeptide) pyrophosphoryl-undecaprenol N-acetylglucosamine transferase: murG (UPTC16712_0766).
3-Indoleacetonitrile <=> Indole-3-acetate. 3-Indoleacetonitrile + 2 H2O <=> Indole-3-acetate + Ammonia (R03093, EC 3.5.5.1). Catalysed by nitrilase: UPTC16712_1164.
3-Hydroxyanthranilate <=> Cinnavalininate. 2 3-Hydroxyanthranilate + 4 Oxygen <=> Cinnavalininate + 2 Superoxide + 2 Hydrogen peroxide + 2 H+ (R02670, EC 1.11.1.6). Catalysed by catalase: katA (UPTC16712_0282), UPTC16712_1387.
Nicotinate D-ribonucleotide <=> Nicotinate. Nicotinate D-ribonucleotide + Diphosphate + ADP + Orthophosphate <=> Nicotinate + 5-Phospho-alpha-D-ribose 1-diphosphate + ATP + H2O + H+ (R01724, EC 6.3.4.21). Catalysed by nicotinate phosphoribosyltransferase: pncBI (UPTC16712_1191).
Nicotinate <=> Nicotinamide. Nicotinamide + H2O <=> Nicotinate + Ammonia (R01268, EC 3.5.1.19). Catalysed by nicotinamidase/pyrazinamidase: pncA (UPTC16712_0211).
Nicotinate D-ribonucleotide <=> Nicotinate D-ribonucleoside. Nicotinate D-ribonucleotide + H2O <=> Nicotinate D-ribonucleoside + Orthophosphate (R03346, EC 3.1.3.5). Catalysed by 5'/3'-nucleotidase: surE.
NAD+ <=> NADP+. ATP + NAD+ <=> ADP + NADP+ (R00104, EC 2.7.1.23). Catalysed by NAD+ kinase: ppnK (UPTC16712_0658).
NAD+ <=> Nicotinamide. NAD+ + Histone N6-acetyl-L-lysine + H2O <=> Nicotinamide + Histone-L-lysine + O-Acetyl-ADP-ribose + H+ (R10633, EC 2.3.1.286). Catalysed by NAD-dependent protein deacetylase/lipoamidase: npdA (UPTC16712_1158).
NAD+ <=> Nicotinamide. NAD+ + Protein N6-acetyl-L-lysine + H2O <=> Nicotinamide + Protein lysine + O-Acetyl-ADP-ribose + H+ (R10634, EC 2.3.1.286). Catalysed by NAD-dependent protein deacetylase/lipoamidase: npdA.
dGDP <=> dGTP. dGTP + Pyruvate <=> dGDP + Phosphoenolpyruvate (R01858, EC 2.7.1.40). Catalysed by pyruvate kinase: pykF.
dGDP <=> dGMP. ATP + dGMP <=> ADP + dGDP (R02090, EC 2.7.4.8). Catalysed by guanylate kinase: gmk.
L-Alanine <=> D-Alanine (R00401, EC 5.1.1.1). Catalysed by alanine racemase: alr (UPTC16712_1138).
Formate <=> CO2. Formate + NAD+ <=> H+ + CO2 + NADH (R00519, EC 1.17.1.9). Catalysed by formate dehydrogenase major subunit: fdhF (UPTC16712_0355); formate dehydrogenase iron-sulfur subunit: fdhG (UPTC16712_0356); formate dehydrogenase subunit gamma: fdhC (UPTC16712_0352).
D-Arginine <=> 5-Guanidino-2-oxopentanoate. D-Arginine + 2-Oxo acid <=> 5-Guanidino-2-oxopentanoate + D-Amino acid (R02924, EC 2.6.1.21). Catalysed by D-alanine transaminase: UPTC16712_1182.
Indole <=> L-Tryptophan. L-Serine + Indole <=> L-Tryptophan + H2O (R00674, EC 4.2.1.20). Catalysed by tryptophan synthase beta chain: trpB.
O-Phospho-L-serine <=> L-Cysteine. O-Phospho-L-serine + Hydrogen sulfide <=> L-Cysteine + Orthophosphate (R07274, EC 2.5.1.47). Catalysed by cysteine synthase: cysK.
Thiamine <=> 5-(2-Hydroxyethyl)-4-methylthiazole + 4-Amino-5-hydroxymethyl-2-methylpyrimidine. Thiamine + H2O <=> 4-Amino-5-hydroxymethyl-2-methylpyrimidine + 5-(2-Hydroxyethyl)-4-methylthiazole + H+ (R02133, EC 3.5.99.2). Catalysed by thiaminase (transcriptional activator TenA): UPTC16712_0294.
4-Amino-5-aminomethyl-2-methylpyrimidine <=> 4-Amino-5-hydroxymethyl-2-methylpyrimidine. 4-Amino-5-aminomethyl-2-methylpyrimidine + H2O <=> 4-Amino-5-hydroxymethyl-2-methylpyrimidine + Ammonia (R09993, EC 3.5.99.2). Catalysed by thiaminase (transcriptional activator TenA): UPTC16712_0294.
dTTP <=> dTMP. dTTP + H2O <=> dTMP + Diphosphate (R11323, EC 3.6.1.-). Catalysed by nucleoside triphosphate pyrophosphatase: maf.
Thymidine <=> dTMP. dTMP + H2O <=> Thymidine + Orthophosphate (R01569, EC 3.1.3.5). Catalysed by 5'/3'-nucleotidase: surE.
7,8-Diaminononanoate <=> 8-Amino-7-(carboxyamino)nonanoate. 7,8-Diaminononanoate + CO2 <=> 8-Amino-7-(carboxyamino)nonanoate (R12933, EC 6.3.3.3). Catalysed by dethiobiotin synthetase: bioD.
Biotin <=> Biotinyl-5'-AMP. ATP + Biotin <=> Diphosphate + Biotinyl-5'-AMP (R01074, EC 6.3.4.15). Catalysed by BirA family transcriptional regulator, biotin operon repressor / biotin---[acetyl-CoA-carboxylase] ligase: birA (UPTC16712_0191).
Biotinyl-5'-AMP <=> Holo-[carboxylase]. Biotinyl-5'-AMP + Apo-[carboxylase] <=> AMP + Holo-[carboxylase] (R05145, EC 6.3.4.15). Catalysed by BirA family transcriptional regulator, biotin operon repressor / biotin---[acetyl-CoA-carboxylase] ligase: birA.
Urea <=> HCO3-. Urea + 2 H2O <=> HCO3- + 2 Ammonia (R13420, EC 3.5.1.5). Catalysed by urease subunit alpha: ureB (UPTC16712_0006); urease subunit gamma/beta: ureA (UPTC16712_0005).
HCO3- <=> CO2. HCO3- + H+ <=> CO2 + H2O (R10092, EC 4.2.1.1). Catalysed by carbonic anhydrase: canB (UPTC16712_1507); carbonic anhydrase: cah (UPTC16712_1518).
Reduced FMN <=> Prenylated FMNH2. Dimethylallyl phosphate + Reduced FMN <=> Prenylated FMNH2 + Orthophosphate (R11225, EC 2.5.1.129). Catalysed by flavin prenyltransferase: ubiX.
Trimethylamine <=> Trimethylamine N-oxide. Trimethylamine + 2 Ferricytochrome c + H2O <=> Trimethylamine N-oxide + 2 Ferrocytochrome c + 2 H+ (R02560, EC 1.7.2.3). Catalysed by trimethylamine-N-oxide reductase (cytochrome c): UPTC16712_0432.
Molybdoenzyme molybdenum cofactor <=> Guanylyl molybdenum cofactor. Molybdoenzyme molybdenum cofactor + GTP <=> Guanylyl molybdenum cofactor + Diphosphate (R11581, EC 2.7.7.77). Catalysed by molybdenum cofactor guanylyltransferase: mobA (UPTC16712_1540).
Propanoate <=> Propanoyl phosphate. ATP + Propanoate <=> ADP + Propanoyl phosphate (R01353, EC 2.7.2.1). Catalysed by acetate kinase: ackA.
Agmatine <=> N-Carbamoylputrescine. Agmatine + H2O <=> N-Carbamoylputrescine + Ammonia (R01416, EC 3.5.3.12). Catalysed by agmatine deiminase: aguA (UPTC16712_0892).
N-Carbamoylputrescine <=> Putrescine. N-Carbamoylputrescine + H2O <=> Putrescine + CO2 + Ammonia (R01152, EC 3.5.1.53). Catalysed by N-carbamoylputrescine amidase: aguB (UPTC16712_0890).
Carboxyspermidine <=> Spermidine. Carboxyspermidine <=> Spermidine + CO2 (R09081, EC 4.1.1.96). Catalysed by carboxynorspermidine decarboxylase: nspC.
Spermidine <=> 1,3-Diaminopropane + 4-Aminobutyraldehyde. Spermidine + Oxygen + H2O <=> 1,3-Diaminopropane + 4-Aminobutyraldehyde + Hydrogen peroxide (R01914, EC 1.5.99.6). Catalysed by spermidine dehydrogenase: UPTC16712_1077.
Spermidine <=> 1,3-Diaminopropane + 4-Aminobutyraldehyde. Spermidine + Acceptor + H2O <=> 1,3-Diaminopropane + 4-Aminobutyraldehyde + Reduced acceptor (R01915, EC 1.5.99.6). Catalysed by spermidine dehydrogenase: UPTC16712_1077.
Agmatine <=> N1-[(S)-3-amino-3-carboxypropyl]agmatine. N1-[(S)-3-amino-3-carboxypropyl]agmatine + NADP+ + H2O <=> Agmatine + L-Aspartate 4-semialdehyde + NADPH + H+ (R13291, EC 1.5.1.55). Catalysed by carboxyaminopropylagmatine dehydrogenase: UPTC16712_0463.
N1-[(S)-3-amino-3-carboxypropyl]agmatine <=> N1-(3-Aminopropyl)agmatine. N1-[(S)-3-amino-3-carboxypropyl]agmatine <=> N1-(3-Aminopropyl)agmatine + CO2 (R13284, EC 4.1.1.127). Catalysed by carboxyaminopropylagmatine decarboxylase: nspC.
L-Glutamate 5-semialdehyde <=> L-Glutamate. L-Glutamate 5-semialdehyde + NAD+ + H2O <=> L-Glutamate + NADH + H+ (R00245, EC 1.2.1.88). Catalysed by RHH-type transcriptional regulator, proline utilization regulon repressor / proline dehydrogenase / delta 1-pyrroline-5-carboxylate dehydrogenase: putA.
3'-Phosphoadenylyl sulfate <=> Adenylyl sulfate. 3'-Phosphoadenylyl sulfate + H2O <=> Adenylyl sulfate + Orthophosphate (R00508, EC 3.1.3.7). Catalysed by 3'(2'), 5'-bisphosphate nucleotidase: cysQ (UPTC16712_0164).
sn-Glycerol 3-phosphate <=> Glycerone phosphate. sn-Glycerol 3-phosphate + NAD+ <=> Glycerone phosphate + NADH + H+ (R00842, EC 1.1.1.94). Catalysed by glycerol-3-phosphate dehydrogenase (NAD(P)+): gpsA (UPTC16712_1217).
sn-Glycerol 3-phosphate <=> Glycerone phosphate. sn-Glycerol 3-phosphate + NADP+ <=> Glycerone phosphate + NADPH + H+ (R00844, EC 1.1.1.94). Catalysed by glycerol-3-phosphate dehydrogenase (NAD(P)+): gpsA.
sn-Glycerol 3-phosphate <=> 1-Acyl-sn-glycerol 3-phosphate. Acyl phosphate + sn-Glycerol 3-phosphate <=> 1-Acyl-sn-glycerol 3-phosphate + Orthophosphate (R12241, EC 2.3.1.275). Catalysed by acyl phosphate:glycerol-3-phosphate acyltransferase: plsY (UPTC16712_0184).
1-Organyl-2-lyso-sn-glycero-3-phosphocholine <=> 1-Radyl-2-acyl-sn-glycero-3-phosphocholine. 1-Radyl-2-acyl-sn-glycero-3-phosphocholine + H2O <=> 1-Organyl-2-lyso-sn-glycero-3-phosphocholine + Carboxylate (R07387, EC 3.1.1.4). Catalysed by phospholipase A1/A2: pldA.
1,2-Diacyl-sn-glycerol <=> Phosphatidate. ATP + 1,2-Diacyl-sn-glycerol <=> ADP + Phosphatidate (R02240, EC 2.7.1.107). Catalysed by diacylglycerol kinase (ATP): dgkA (UPTC16712_0054).
1-Aminocyclopropane-1-carboxylate <=> 2-Oxobutanoate. 1-Aminocyclopropane-1-carboxylate + H2O <=> 2-Oxobutanoate + Ammonia (R00997, EC 3.5.99.7). Catalysed by 1-aminocyclopropane-1-carboxylate deaminase: acd (UPTC16712_0906).
CDP-diacylglycerol <=> Phosphatidylglycerophosphate. CDP-diacylglycerol + sn-Glycerol 3-phosphate <=> CMP + Phosphatidylglycerophosphate (R01801, EC 2.7.8.5). Catalysed by CDP-diacylglycerol---glycerol-3-phosphate 3-phosphatidyltransferase: pgsA (UPTC16712_0632).
Phosphatidylglycerophosphate <=> Phosphatidylglycerol. Phosphatidylglycerophosphate + H2O <=> Phosphatidylglycerol + Orthophosphate (R02029, EC 3.1.3.27). Catalysed by phosphatidylglycerophosphatase A: pgpA (UPTC16712_0253).
D-Glucose 6-phosphate <=> D-Fructose 6-phosphate (R00771, EC 5.3.1.9). Catalysed by glucose-6-phosphate isomerase: pgi.
D-Ornithine <=> 5-Amino-2-oxopentanoic acid. D-Ornithine + 2-Oxo acid <=> 5-Amino-2-oxopentanoic acid + D-Amino acid (R02459, EC 2.6.1.21). Catalysed by D-alanine transaminase: UPTC16712_1182.
Cys-Gly <=> Glycine + L-Cysteine. Cys-Gly + H2O <=> L-Cysteine + Glycine (R00899, EC 3.4.11.1, 3.4.13.-). Catalysed by leucyl aminopeptidase: UPTC16712_0691; dipeptidase D: UPTC16712_0568.
R-S-Cysteinylglycine <=> S-Substituted L-cysteine. R-S-Cysteinylglycine + H2O <=> S-Substituted L-cysteine + Glycine (R04951, EC 3.4.11.1, 3.4.13.-). Catalysed by leucyl aminopeptidase: UPTC16712_0691; dipeptidase D: UPTC16712_0568.
L-Fuculose 1-phosphate <=> Glycerone phosphate. L-Fuculose 1-phosphate <=> Glycerone phosphate + (S)-Lactaldehyde (R02262, EC 4.1.2.17). Catalysed by L-fuculose-phosphate aldolase: UPTC16712_1187.
Nitroalkane <=> Nitrite. Ethylnitronate + Oxygen + Reduced FMN <=> Acetaldehyde + Nitrite + FMN + H2O (R00025, EC 1.13.12.16). Catalysed by nitronate monooxygenase: npd (UPTC16712_0627).
L-Asparagine <=> L-Aspartate. L-Asparagine + H2O <=> L-Aspartate + Ammonia (R00485, EC 3.5.1.1). Catalysed by L-asparaginase: ansB (UPTC16712_0091); L-asparaginase / beta-aspartyl-peptidase: UPTC16712_1384.
Nitrile <=> Ammonia. Nitrile + 2 H2O <=> Carboxylate + Ammonia (R00540, EC 3.5.5.1). Catalysed by nitrilase: UPTC16712_1164.
ITP <=> IMP. ITP + H2O <=> IMP + Diphosphate (R00720, EC 3.6.1.66). Catalysed by XTP/dITP diphosphohydrolase: UPTC16712_1279.
ITP <=> IDP. ATP + IDP <=> ADP + ITP (R00722, EC 2.7.4.6). Catalysed by nucleoside-diphosphate kinase: ndk.
Ethanol <=> Acetaldehyde. Ethanol + NADP+ <=> Acetaldehyde + NADPH + H+ (R00746, EC 1.1.1.2). Catalysed by alcohol dehydrogenase (NADP+): UPTC16712_0345.
Deoxycytidine <=> dCMP. dCMP + H2O <=> Deoxycytidine + Orthophosphate (R01664, EC 3.1.3.5). Catalysed by 5'/3'-nucleotidase: surE.
(R)-S-Lactoylglutathione <=> (R)-Lactate. (R)-S-Lactoylglutathione + H2O <=> Glutathione + (R)-Lactate (R01736, EC 3.1.2.6). Catalysed by hydroxyacylglutathione hydrolase: UPTC16712_0894.
Arachidonate <=> Phosphatidylcholine. Phosphatidylcholine + H2O <=> 1-Acyl-sn-glycero-3-phosphocholine + Arachidonate (R01317, EC 3.1.1.4). Catalysed by phospholipase A1/A2: pldA.
Nicotinamide-beta-riboside <=> Nicotinamide D-ribonucleotide. Nicotinamide D-ribonucleotide + H2O <=> Nicotinamide-beta-riboside + Orthophosphate (R02323, EC 3.1.3.5). Catalysed by 5'/3'-nucleotidase: surE.
Nicotinamide D-ribonucleotide <=> NAD+. ATP + Nicotinamide D-ribonucleotide <=> Diphosphate + NAD+ (R00137, EC 2.7.7.18). Catalysed by nicotinate-nucleotide adenylyltransferase: nadD.
Nicotinamide D-ribonucleotide <=> Nicotinate D-ribonucleotide. Nicotinamide D-ribonucleotide + H2O <=> Nicotinate D-ribonucleotide + Ammonia (R02322, EC 3.5.1.42). Catalysed by nicotinamide-nucleotide amidase: cinA (UPTC16712_1169).
Deoxyuridine <=> dUMP. dUMP + H2O <=> Deoxyuridine + Orthophosphate (R02102, EC 3.1.3.5). Catalysed by 5'/3'-nucleotidase: surE.
N-Trimethyl-2-aminoethylphosphonate <=> CMP-N-trimethyl-2-aminoethylphosphonate. CTP + N-Trimethyl-2-aminoethylphosphonate <=> Diphosphate + CMP-N-trimethyl-2-aminoethylphosphonate (R02590, EC 2.7.7.15). Catalysed by choline-phosphate cytidylyltransferase: UPTC16712_0305.
beta-D-Fructose 6-phosphate <=> alpha-D-Glucose 6-phosphate. alpha-D-Glucose 6-phosphate <=> beta-D-Fructose 6-phosphate (R02740, EC 5.3.1.9). Catalysed by glucose-6-phosphate isomerase: pgi.
3-Oxoacyl-[acyl-carrier protein] <=> (3R)-3-Hydroxyacyl-[acyl-carrier protein]. (3R)-3-Hydroxyacyl-[acyl-carrier protein] + NADP+ <=> 3-Oxoacyl-[acyl-carrier protein] + NADPH + H+ (R02767, EC 1.1.1.100). Catalysed by 3-oxoacyl-[acyl-carrier protein] reductase: fabG.
(3R)-3-Hydroxyacyl-[acyl-carrier protein] <=> trans-2,3-Dehydroacyl-[acyl-carrier protein]. (3R)-3-Hydroxyacyl-[acyl-carrier protein] <=> trans-2,3-Dehydroacyl-[acyl-carrier protein] + H2O (R10208, EC 4.2.1.59). Catalysed by 3-hydroxyacyl-[acyl-carrier-protein] dehydratase: fabZ.
UDP-N-acetylmuramoyl-L-alanine <=> UDP-N-acetylmuramoyl-L-alanyl-D-glutamate. ATP + UDP-N-acetylmuramoyl-L-alanine + D-Glutamate <=> ADP + Orthophosphate + UDP-N-acetylmuramoyl-L-alanyl-D-glutamate (R02783, EC 6.3.2.9). Catalysed by UDP-N-acetylmuramoylalanine--D-glutamate ligase: murD (UPTC16712_0275).
UDP-N-acetylmuramoyl-L-alanyl-gamma-D-glutamyl-L-lysine <=> UDPMurNAc(oyl-L-Ala-D-gamma-Glu-L-Lys-D-Ala-D-Ala). ATP + UDP-N-acetylmuramoyl-L-alanyl-gamma-D-glutamyl-L-lysine + D-Alanyl-D-alanine <=> ADP + Orthophosphate + UDPMurNAc(oyl-L-Ala-D-gamma-Glu-L-Lys-D-Ala-D-Ala) (R04573, EC 6.3.2.10). Catalysed by UDP-N-acetylmuramoyl-tripeptide--D-alanyl-D-alanine ligase: murF.
UDPMurNAc(oyl-L-Ala-D-gamma-Glu-L-Lys-D-Ala-D-Ala) <=> MurAc(oyl-L-Ala-D-gamma-Glu-L-Lys-D-Ala-D-Ala)-diphospho-undecaprenol. UDPMurNAc(oyl-L-Ala-D-gamma-Glu-L-Lys-D-Ala-D-Ala) + di-trans,poly-cis-Undecaprenyl phosphate <=> UMP + MurAc(oyl-L-Ala-D-gamma-Glu-L-Lys-D-Ala-D-Ala)-diphospho-undecaprenol (R05629, EC 2.7.8.13). Catalysed by phospho-N-acetylmuramoyl-pentapeptide-transferase: mraY.
MurAc(oyl-L-Ala-D-gamma-Glu-L-Lys-D-Ala-D-Ala)-diphospho-undecaprenol <=> Undecaprenyl-diphospho-N-acetylmuramoyl-(N-acetylglucosamine)-L-alanyl-gamma-D-glutamyl-L-lysyl-D-alanyl-D-alanine. MurAc(oyl-L-Ala-D-gamma-Glu-L-Lys-D-Ala-D-Ala)-diphospho-undecaprenol + UDP-N-acetyl-alpha-D-glucosamine <=> Undecaprenyl-diphospho-N-acetylmuramoyl-(N-acetylglucosamine)-L-alanyl-gamma-D-glutamyl-L-lysyl-D-alanyl-D-alanine + UDP (R05662, EC 2.4.1.227). Catalysed by UDP-N-acetylglucosamine--N-acetylmuramyl-(pentapeptide) pyrophosphoryl-undecaprenol N-acetylglucosamine transferase: murG.
XTP <=> Xanthosine 5'-phosphate. XTP + H2O <=> Xanthosine 5'-phosphate + Diphosphate (R02720, EC 3.6.1.66). Catalysed by XTP/dITP diphosphohydrolase: UPTC16712_1279.
Pantetheine <=> Pantetheine 4'-phosphate. ATP + Pantetheine <=> ADP + Pantetheine 4'-phosphate (R02971, EC 2.7.1.33). Catalysed by type III pantothenate kinase: coaX.
UDP-N-acetylmuramoyl-L-alanine <=> UDP-N-acetylmuramate. ATP + UDP-N-acetylmuramate + L-Alanine <=> ADP + Orthophosphate + UDP-N-acetylmuramoyl-L-alanine (R03193, EC 6.3.2.8). Catalysed by UDP-N-acetylmuramate--alanine ligase: murC (UPTC16712_1163).
3'-AMP <=> Adenosine. 3'-AMP + H2O <=> Adenosine + Orthophosphate (R01562, EC 3.1.3.6). Catalysed by 5'/3'-nucleotidase: surE.
3'-UMP <=> Uridine. 3'-UMP + H2O <=> Uridine + Orthophosphate (R01877, EC 3.1.3.6). Catalysed by 5'/3'-nucleotidase: surE.
Carbamate <=> Carbamoyl phosphate. ATP + Carbamate <=> ADP + Carbamoyl phosphate (R01395, EC 6.3.5.5). Catalysed by carbamoyl-phosphate synthase large subunit: carB; carbamoyl-phosphate synthase small subunit: carA.
D-Allose 6-phosphate <=> D-Allulose 6-phosphate (R09030, EC 5.3.1.6). Catalysed by ribose 5-phosphate isomerase B: rpiB.
Hydrogen selenide <=> Selenophosphoric acid. ATP + Hydrogen selenide + H2O <=> AMP + Selenophosphoric acid + Orthophosphate (R03595, EC 2.7.9.3). Catalysed by selenide, water dikinase: selD (UPTC16712_0359).
Selenophosphoric acid <=> L-Selenocysteinyl-tRNA(Sec). L-Seryl-tRNA(Sec) + Selenophosphoric acid <=> L-Selenocysteinyl-tRNA(Sec) + Orthophosphate (R08219, EC 2.9.1.1). Catalysed by L-seryl-tRNA(Ser) seleniumtransferase: selA (UPTC16712_1288).
Linoleate <=> Phosphatidylcholine. Phosphatidylcholine + H2O <=> 1-Acyl-sn-glycero-3-phosphocholine + Linoleate (R07064, EC 3.1.1.4). Catalysed by phospholipase A1/A2: pldA.
Glutaminyl-tRNA <=> L-Glutamyl-tRNA(Gln). Glutaminyl-tRNA + L-Glutamate + Orthophosphate + ADP <=> L-Glutamyl-tRNA(Gln) + L-Glutamine + ATP + H2O (R03905, EC 6.3.5.7). Catalysed by aspartyl-tRNA(Asn)/glutamyl-tRNA(Gln) amidotransferase subunit A: gatA (UPTC16712_1167); aspartyl-tRNA(Asn)/glutamyl-tRNA(Gln) amidotransferase subunit B: gatB (UPTC16712_1218); aspartyl-tRNA(Asn)/glutamyl-tRNA(Gln) amidotransferase subunit C: gatC (UPTC16712_0491).
L-Glutamyl-tRNA(Gln) <=> L-Glutamate. ATP + L-Glutamate + tRNA(Gln) <=> AMP + Diphosphate + L-Glutamyl-tRNA(Gln) (R03651, EC 6.1.1.24). Catalysed by nondiscriminating glutamyl-tRNA synthetase: gltX1.
3'-CMP <=> Cytidine. 3'-CMP + H2O <=> Cytidine + Orthophosphate (R02370, EC 3.1.3.6). Catalysed by 5'/3'-nucleotidase: surE.
L-Selenocystathionine <=> Selenohomocysteine. L-Selenocystathionine + H2O <=> Selenohomocysteine + Ammonia + Pyruvate (R04941, EC 4.4.1.13). Catalysed by cysteine-S-conjugate beta-lyase: metC.
L-Selenomethionine <=> Selenomethionyl-tRNA(Met). ATP + L-Selenomethionine + tRNA(Met) <=> AMP + Diphosphate + Selenomethionyl-tRNA(Met) (R04773, EC 6.1.1.10). Catalysed by methionyl-tRNA synthetase: metS (UPTC16712_0739).
Guanosine 3'-phosphate <=> Guanosine. Guanosine 3'-phosphate + H2O <=> Guanosine + Orthophosphate (R02148, EC 3.1.3.6). Catalysed by 5'/3'-nucleotidase: surE.
1-(1-Alkenyl)-sn-glycero-3-phosphoethanolamine <=> O-1-Alk-1-enyl-2-acyl-sn-glycero-3-phosphoethanolamine. O-1-Alk-1-enyl-2-acyl-sn-glycero-3-phosphoethanolamine + H2O <=> 1-(1-Alkenyl)-sn-glycero-3-phosphoethanolamine + Carboxylate (R07379, EC 3.1.1.4). Catalysed by phospholipase A1/A2: pldA.
L-Allothreonine <=> L-2-Amino-3-oxobutanoic acid. L-Allothreonine + NADP+ <=> L-2-Amino-3-oxobutanoic acid + NADPH + H+ (R10851, EC 1.1.1.381). Catalysed by 3-hydroxy acid dehydrogenase / malonic semialdehyde reductase: UPTC16712_0970.
(S)-2-Aminobutanoate <=> 2-Oxobutanoate. (S)-2-Aminobutanoate + 2-Oxoglutarate <=> 2-Oxobutanoate + L-Glutamate (R10991, EC 2.6.1.42). Catalysed by branched-chain amino acid aminotransferase: ilvE.
H. pylori KDO2-lipid IVA <=> Stearoyl-KDO2-lipid IVA. Octadecanoyl-[acyl-carrier protein] + H. pylori KDO2-lipid IVA <=> Stearoyl-KDO2-lipid IVA + Acyl-carrier protein (R12193, EC 2.3.1.-). Catalysed by Kdo2-lipid IVA lauroyltransferase/acyltransferase: waaM.
Acyl-[acyl-carrier protein] <=> Acyl phosphate. Acyl-[acyl-carrier protein] + Orthophosphate <=> Acyl phosphate + Acyl-carrier protein (R12240, EC 2.3.1.274). Catalysed by phosphate acyltransferase: plsX (UPTC16712_1330).
Acyl-[acyl-carrier protein] + Malonyl-[acyl-carrier protein] <=> 3-Oxoacyl-[acyl-carrier protein] + CO2 + Acyl-carrier protein (R02768, EC 2.3.1.179). Catalysed by 3-oxoacyl-[acyl-carrier-protein] synthase II: fabF.

Other genes on the map
ccoN (UPTC16712_0371): cytochrome c oxidase CcoNOPQ, cbb3-type, subunit I [K00404; EC 7.1.1.9]
ccoO (UPTC16712_0372): cytochrome c oxidase CcoNOPQ, cbb3-type, membrane-bound monoheme cytochrome c subunit II [K00405]
ccoP (UPTC16712_0374): cytochrome c oxidase CcoNOPQ, cbb3-type, membrane-bound monoheme cytochrome c subunit III [K00406]
ccoQ (UPTC16712_0373): cytochrome c oxidase CcoNOPQ, cbb3-type, subunit IV [K00407]
petA (UPTC16712_1099): ubiquinol cytochrome c oxidoreductase PetABC, 2Fe-2S subunit [K00411; EC 7.1.1.8]
petB (UPTC16712_1098): ubiquinol cytochrome c oxidoreductase PetABC, cytochrome b subunit [K00412]
petC (UPTC16712_1097): ubiquinol cytochrome c oxidoreductase PetABC, membrane-bound cytochrome c subunit [K00413]
atpB (UPTC16712_1219): ATP synthase, F0 complex, a subunit [K02108]
atpF' (UPTC16712_0194): ATP synthase, F0 complex, b' subunit [K02109]
atpF (UPTC16712_0195): ATP synthase, F0 complex, b subunit [K02109]
atpE (UPTC16712_1212): ATP synthase, F0 complex, c subunit [K02110]
atpA (UPTC16712_0197): ATP synthase, F1 complex, alpha subunit [K02111; EC 7.1.2.2, 7.2.2.1]
atpD (UPTC16712_0199): ATP synthase, F1 complex, beta subunit [K02112; EC 7.1.2.2, 7.2.2.1]
atpH (UPTC16712_0196): ATP synthase, F1 complex, delta subunit [K02113]
atpC (UPTC16712_0200): ATP synthase, F1 complex, epsilon subunit [K02114]
atpG (UPTC16712_0198): ATP synthase, F1 complex, gamma subunit [K02115]
waaC (UPTC16712_1248): heptosyltransferase I [K02841; EC 2.4.99.23]
waaF (UPTC16712_1237): heptosyltransferase II [K02843; EC 2.4.99.24]
ftsI (UPTC16712_1067): cell division protein FtsI / penicillin-binding protein [K03587; EC 3.4.16.4]
ndh (UPTC16712_0904): NADH:quinone oxidoreductase II [K03885; EC 1.6.5.9]
pbpA (UPTC16712_1074): penicillin-binding protein 1A [K05366; EC 2.4.99.28, 3.4.16.4]

This pathway is Metabolic pathways - Campylobacter lari RM16712.
KEGG pathway clm01100
